# Galactose metabolism - Microbulbifer sp. SH-1
KEGG pathway micl00052
Organism: Microbulbifer sp. SH-1 (Prokaryotes > Bacteria > other Gammaproteobacteria > Microbulbifer)
Genes are placed on KEGG's reference pathway by orthology. The organism may not use every step.
Only part of this genome's gene assignments is listed here.
Class: Metabolism > Carbohydrate metabolism

Reactions
UDP-alpha-D-galactose <=> UDP-glucose. UDP-glucose <=> UDP-alpha-D-galactose (R00291, EC 5.1.3.2). Catalysed by UDP-glucose 4-epimerase: galE (GNX18_11585).
D-Tagatose 6-phosphate <=> D-Tagatose 1,6-bisphosphate. D-Tagatose 6-phosphate + ATP <=> D-Tagatose 1,6-bisphosphate + ADP (R03236, EC 2.7.1.11). Catalysed by ATP-dependent phosphofructokinase / diphosphate-dependent phosphofructokinase: GNX18_00140.
D-Galactose => D-Galactono-1,4-lactone. D-Galactose + NAD+ <=> D-Galactono-1,4-lactone + NADH + H+ (R01094, EC 1.1.1.48). Catalysed by galactose dehydrogenase: GNX18_01330, GNX18_08090, GNX18_16825.
D-Galactose => D-Galactono-1,4-lactone. D-Galactose + NADP+ <=> D-Galactono-1,4-lactone + NADPH + H+ (R01097, EC 1.1.1.120, 1.1.1.48). Catalysed by galactose dehydrogenase: GNX18_01330, GNX18_08090, GNX18_16825.
alpha-D-Glucose <=> alpha-D-Glucose 6-phosphate. ATP + alpha-D-Glucose <=> ADP + alpha-D-Glucose 6-phosphate (R01786, EC 2.7.1.2). Catalysed by glucokinase: glk (GNX18_11035).
D-Glucose 1-phosphate <=> UDP-glucose. UTP + D-Glucose 1-phosphate <=> Diphosphate + UDP-glucose (R00289, EC 2.7.7.9). Catalysed by UTP--glucose-1-phosphate uridylyltransferase: galU (GNX18_08985), galU (GNX18_18175).
